One subsystem of model_Saccha_Acetone_iML1515 (anicetdji/metabolic-modelling), a genome-scale metabolic model of Escherichia coli str. K-12 substr. MG1655: 19 reactions and 21 genes.
The model file names no subsystems; reactions are grouped by the subsystem or pathway that their identifiers have in BiGG, VMH, KEGG or MetaCyc, so a group may be only a fragment of its pathway.

reaction | equation | compartment | EC | gene rule | PMID
Homoserine O-succinyltransferase | L-Homoserine + Succinyl-CoA => CoA + O-Succinyl-L-homoserine | cytosol | 2.3.1.46 | metA | -
O-succinylhomoserine lyase (L-cysteine) | L-Cysteine + O-Succinyl-L-homoserine => L-Cystathionine + H+ + Succinate | cytosol | 2.5.1.48 | metB | -
Cystathionine b-lyase | L-Cystathionine + H2O => L-Homocysteine + Ammonium + Pyruvate | cytosol | 4.4.1.8 | metC or malY | -
Homocysteine S-methyltransferase | S-Adenosyl-L-methionine + L-Homocysteine => S-Adenosyl-L-homocysteine + H+ + L-Methionine | cytosol | 2.1.1, 2.1.1.10 | mmuM | -
S-adenosylhomocysteine nucleosidase | S-Adenosyl-L-homocysteine + H2O => Adenine + S-Ribosyl-L-homocysteine | cytosol | 3.2.2.9 | mtn | -
S-ribosylhomocysteine cleavage enzyme | S-Ribosyl-L-homocysteine => 4,5-dihydroxy-2,3-pentanedione + L-Homocysteine | cytosol | 4.4.1.21 | luxS | -
Autoinducer-2 kinase | ATP + 4,5-dihydroxy-2,3-pentanedione => ADP + (4S)-4-hydroxy-5-phosphonooxypentane-2,3-dione + H+ | cytosol | - | lsrK | -
Phospho-AI-2 isomerase | (4S)-4-hydroxy-5-phosphonooxypentane-2,3-dione => 3-hydroxy-5-phosphonooxypentane-2,4-dione | cytosol | - | lsrG | -
3-hydroxy-2,4-pentadione 5-phosphate thiolase | CoA + 3-hydroxy-5-phosphonooxypentane-2,4-dione => Acetyl-CoA + Dihydroxyacetone phosphate | cytosol | - | lsrF | -
L-amino acid N-acyltransferase | Acetyl-CoA + L-Methionine <=> N-Acetylmethionine + CoA + H+ | cytosol | - | mnaT or yhhY | -
4,5-dihydroxy-2,3-pentanedione cyclization (spontaneous) | 4,5-dihydroxy-2,3-pentanedione => (2R,4S)-2-methyl-2,4-dihydroxydihydrofuran-3-one | cytosol | - | none (spontaneous) | -
(2R,4S)-2-methyl-2,3,3,4-tetrahydroxytetrahydrofuran synthesis (spontaneous) | H2O + (2R,4S)-2-methyl-2,4-dihydroxydihydrofuran-3-one => (2R,4S)-2-methyl-2,3,3,4-tetrahydroxytetrahydrofuran | cytosol | - | none (spontaneous) | -
Homocysteine Methyltransferase | L-Homocysteine + S-Methyl-L-methionine => H+ + 2 L-Methionine | cytosol | 2.1.1.10 | mmuM | -
Methionine adenosyltransferase | ATP + H2O + L-Methionine => S-Adenosyl-L-methionine + Phosphate + Diphosphate | cytosol | 2.5.1.6 | metK | -
Methionine oxidation (spontaneous) | Hydrogen peroxide + L-Methionine => H2O + L-Methionine Sulfoxide | cytosol | - | none (spontaneous) | -
L-methionine-S-oxide reductase | L-Methionine Sulfoxide + Reduced thioredoxin => H2O + L-Methionine + Oxidized thioredoxin | cytosol | 1.8.4.13, 1.8.4.14 | (trxC and msrA) or (trxA and msrA) or (bisC and trxC) or (bisC and trxA) | -
Methionine oxidation 2 (spontaneous) | Hydrogen peroxide + L-Methionine => H2O + L-methionine-R-sulfoxide | cytosol | - | none (spontaneous) | -
L-methionine-R-sulfoxide reductase | L-methionine-R-sulfoxide + Reduced thioredoxin => H2O + L-Methionine + Oxidized thioredoxin | cytosol | 1.8.4.14 | (trxC and msrB) or (trxA and msrB) or (msrC and trxA) or (msrC and trxC) | -
Methionine synthase | 5-Methyltetrahydrofolate + L-Homocysteine => H+ + L-Methionine + 5,6,7,8-Tetrahydrofolate | cytosol | 2.1.1.13 | metH or metE | -

Genes: mtn, lsrK, metC, malY, mmuM, metA, metK, mnaT, yhhY, metH, metE, trxC, msrA, trxA, bisC, msrB, msrC, lsrG, lsrF, luxS, metB

Subsystem: Methionine Metabolism